A KEGG organism pathway
Organism: Salmonella enterica subsp. enterica serovar Typhimurium LT2 (Prokaryotes > Bacteria > Enterobacteria > Salmonella)
Projected from a reference pathway through KEGG orthologs, so not all of it need apply to this organism.

## Reaction sequence 1 (genes listed for only part of it)
1) Palmitoyl-CoA => trans-Hexadec-2-enoyl-CoA. Palmitoyl-CoA + FAD <=> trans-Hexadec-2-enoyl-CoA + FADH2 (R01279, EC 1.3.8.7, 1.3.99.-). Catalysed by acyl-CoA dehydrogenase: STM0857; acyl-CoA dehydrogenase: yafH (STM0309).
2) trans-Hexadec-2-enoyl-CoA <=> (S)-3-Hydroxyhexadecanoyl-CoA. (S)-3-Hydroxyhexadecanoyl-CoA <=> trans-Hexadec-2-enoyl-CoA + H2O (R04738, EC 4.2.1.17). Catalysed by 3-hydroxyacyl-CoA dehydrogenase / enoyl-CoA hydratase / 3-hydroxybutyryl-CoA epimerase: yfcX (STM2388); 3-hydroxyacyl-CoA dehydrogenase / enoyl-CoA hydratase / 3-hydroxybutyryl-CoA epimerase / enoyl-CoA isomerase: fadB (STM3983).
3) (S)-3-Hydroxyhexadecanoyl-CoA <=> 3-Oxopalmitoyl-CoA. (S)-3-Hydroxyhexadecanoyl-CoA + NAD+ <=> 3-Oxopalmitoyl-CoA + NADH + H+ (R04737, EC 1.1.1.35). Catalysed by 3-hydroxyacyl-CoA dehydrogenase / enoyl-CoA hydratase / 3-hydroxybutyryl-CoA epimerase: yfcX; 3-hydroxyacyl-CoA dehydrogenase / enoyl-CoA hydratase / 3-hydroxybutyryl-CoA epimerase / enoyl-CoA isomerase: fadB.
4) 3-Oxopalmitoyl-CoA <=> Tetradecanoyl-CoA + Acetyl-CoA. Tetradecanoyl-CoA + Acetyl-CoA <=> CoA + 3-Oxopalmitoyl-CoA (R03991, EC 2.3.1.16). Catalysed by acetyl-CoA acyltransferase: yfcY (STM2389), fadA (STM3982).
5) Tetradecanoyl-CoA => trans-Tetradec-2-enoyl-CoA. Tetradecanoyl-CoA + FAD <=> trans-Tetradec-2-enoyl-CoA + FADH2 (R03990, EC 1.3.8.7, 1.3.99.-). Catalysed by acyl-CoA dehydrogenase: STM0857; acyl-CoA dehydrogenase: yafH.
6) trans-Tetradec-2-enoyl-CoA <=> (S)-3-Hydroxytetradecanoyl-CoA. (S)-3-Hydroxytetradecanoyl-CoA <=> trans-Tetradec-2-enoyl-CoA + H2O (R04740, EC 4.2.1.17). Catalysed by 3-hydroxyacyl-CoA dehydrogenase / enoyl-CoA hydratase / 3-hydroxybutyryl-CoA epimerase: yfcX; 3-hydroxyacyl-CoA dehydrogenase / enoyl-CoA hydratase / 3-hydroxybutyryl-CoA epimerase / enoyl-CoA isomerase: fadB.
7) (S)-3-Hydroxytetradecanoyl-CoA <=> 3-Oxotetradecanoyl-CoA. (S)-3-Hydroxytetradecanoyl-CoA + NAD+ <=> 3-Oxotetradecanoyl-CoA + NADH (R04739, EC 1.1.1.35). Catalysed by 3-hydroxyacyl-CoA dehydrogenase / enoyl-CoA hydratase / 3-hydroxybutyryl-CoA epimerase: yfcX; 3-hydroxyacyl-CoA dehydrogenase / enoyl-CoA hydratase / 3-hydroxybutyryl-CoA epimerase / enoyl-CoA isomerase: fadB.
8) 3-Oxotetradecanoyl-CoA <=> Lauroyl-CoA + Acetyl-CoA. Lauroyl-CoA + Acetyl-CoA <=> CoA + 3-Oxotetradecanoyl-CoA (R03858, EC 2.3.1.16). Catalysed by acetyl-CoA acyltransferase: yfcY, fadA.
9) Lauroyl-CoA => 2-trans-Dodecenoyl-CoA. Lauroyl-CoA + FAD <=> 2-trans-Dodecenoyl-CoA + FADH2 (R03857, EC 1.3.8.7, 1.3.99.-). Catalysed by acyl-CoA dehydrogenase: STM0857; acyl-CoA dehydrogenase: yafH.
10) 2-trans-Dodecenoyl-CoA <=> (S)-3-Hydroxydodecanoyl-CoA. (S)-3-Hydroxydodecanoyl-CoA <=> 2-trans-Dodecenoyl-CoA + H2O (R04170, EC 4.2.1.17). Catalysed by 3-hydroxyacyl-CoA dehydrogenase / enoyl-CoA hydratase / 3-hydroxybutyryl-CoA epimerase: yfcX; 3-hydroxyacyl-CoA dehydrogenase / enoyl-CoA hydratase / 3-hydroxybutyryl-CoA epimerase / enoyl-CoA isomerase: fadB.
11) (S)-3-Hydroxydodecanoyl-CoA <=> 3-Oxododecanoyl-CoA. (S)-3-Hydroxydodecanoyl-CoA + NAD+ <=> 3-Oxododecanoyl-CoA + NADH + H+ (R04741, EC 1.1.1.35). Catalysed by 3-hydroxyacyl-CoA dehydrogenase / enoyl-CoA hydratase / 3-hydroxybutyryl-CoA epimerase: yfcX; 3-hydroxyacyl-CoA dehydrogenase / enoyl-CoA hydratase / 3-hydroxybutyryl-CoA epimerase / enoyl-CoA isomerase: fadB.
12) 3-Oxododecanoyl-CoA <=> Decanoyl-CoA + Acetyl-CoA. Decanoyl-CoA + Acetyl-CoA <=> CoA + 3-Oxododecanoyl-CoA (R04742, EC 2.3.1.16). Catalysed by acetyl-CoA acyltransferase: yfcY, fadA.
13) Decanoyl-CoA => trans-Dec-2-enoyl-CoA. Decanoyl-CoA + FAD <=> trans-Dec-2-enoyl-CoA + FADH2 (R04754, EC 1.3.8.7, 1.3.99.-). Catalysed by acyl-CoA dehydrogenase: STM0857; acyl-CoA dehydrogenase: yafH.
14) trans-Dec-2-enoyl-CoA <=> (S)-Hydroxydecanoyl-CoA. (S)-Hydroxydecanoyl-CoA <=> trans-Dec-2-enoyl-CoA + H2O (R04744, EC 4.2.1.17). Catalysed by 3-hydroxyacyl-CoA dehydrogenase / enoyl-CoA hydratase / 3-hydroxybutyryl-CoA epimerase: yfcX; 3-hydroxyacyl-CoA dehydrogenase / enoyl-CoA hydratase / 3-hydroxybutyryl-CoA epimerase / enoyl-CoA isomerase: fadB.
15) (S)-Hydroxydecanoyl-CoA <=> 3-Oxodecanoyl-CoA. Reaction R04743. No gene is listed for this step.
16) 3-Oxodecanoyl-CoA <=> Octanoyl-CoA + Acetyl-CoA. Octanoyl-CoA + Acetyl-CoA <=> CoA + 3-Oxodecanoyl-CoA (R03778, EC 2.3.1.16). Catalysed by acetyl-CoA acyltransferase: yfcY, fadA.
17) Octanoyl-CoA => trans-Oct-2-enoyl-CoA. Octanoyl-CoA + FAD <=> trans-Oct-2-enoyl-CoA + FADH2 (R03777, EC 1.3.8.7, 1.3.99.-). Catalysed by acyl-CoA dehydrogenase: STM0857; acyl-CoA dehydrogenase: yafH.
18) trans-Oct-2-enoyl-CoA <=> (S)-3-Hydroxyoctanoyl-CoA. (S)-3-Hydroxyoctanoyl-CoA <=> trans-Oct-2-enoyl-CoA + H2O (R04746, EC 4.2.1.17). Catalysed by 3-hydroxyacyl-CoA dehydrogenase / enoyl-CoA hydratase / 3-hydroxybutyryl-CoA epimerase: yfcX; 3-hydroxyacyl-CoA dehydrogenase / enoyl-CoA hydratase / 3-hydroxybutyryl-CoA epimerase / enoyl-CoA isomerase: fadB.
19) (S)-3-Hydroxyoctanoyl-CoA <=> 3-Oxooctanoyl-CoA. (S)-3-Hydroxyoctanoyl-CoA + NAD+ <=> 3-Oxooctanoyl-CoA + NADH + H+ (R04745, EC 1.1.1.35). Catalysed by 3-hydroxyacyl-CoA dehydrogenase / enoyl-CoA hydratase / 3-hydroxybutyryl-CoA epimerase: yfcX; 3-hydroxyacyl-CoA dehydrogenase / enoyl-CoA hydratase / 3-hydroxybutyryl-CoA epimerase / enoyl-CoA isomerase: fadB.
20) 3-Oxooctanoyl-CoA <=> Hexanoyl-CoA + Acetyl-CoA. Hexanoyl-CoA + Acetyl-CoA <=> CoA + 3-Oxooctanoyl-CoA (R04747, EC 2.3.1.16). Catalysed by acetyl-CoA acyltransferase: yfcY, fadA.
21) Hexanoyl-CoA => trans-Hex-2-enoyl-CoA. Hexanoyl-CoA + FAD <=> trans-Hex-2-enoyl-CoA + FADH2 (R04751, EC 1.3.8.7, 1.3.99.-). Catalysed by acyl-CoA dehydrogenase: STM0857; acyl-CoA dehydrogenase: yafH.
22) trans-Hex-2-enoyl-CoA <=> (S)-Hydroxyhexanoyl-CoA. (S)-Hydroxyhexanoyl-CoA <=> trans-Hex-2-enoyl-CoA + H2O (R04749, EC 4.2.1.17). Catalysed by 3-hydroxyacyl-CoA dehydrogenase / enoyl-CoA hydratase / 3-hydroxybutyryl-CoA epimerase: yfcX; 3-hydroxyacyl-CoA dehydrogenase / enoyl-CoA hydratase / 3-hydroxybutyryl-CoA epimerase / enoyl-CoA isomerase: fadB.
23) (S)-Hydroxyhexanoyl-CoA <=> 3-Oxohexanoyl-CoA. (S)-Hydroxyhexanoyl-CoA + NAD+ <=> 3-Oxohexanoyl-CoA + NADH + H+ (R04748, EC 1.1.1.35). Catalysed by 3-hydroxyacyl-CoA dehydrogenase / enoyl-CoA hydratase / 3-hydroxybutyryl-CoA epimerase: yfcX; 3-hydroxyacyl-CoA dehydrogenase / enoyl-CoA hydratase / 3-hydroxybutyryl-CoA epimerase / enoyl-CoA isomerase: fadB.
24) 3-Oxohexanoyl-CoA <=> Butanoyl-CoA + Acetyl-CoA. Acetyl-CoA + Butanoyl-CoA <=> CoA + 3-Oxohexanoyl-CoA (R01177, EC 2.3.1.16, 2.3.1.9). Catalysed by acetyl-CoA C-acetyltransferase: yqeF (STM3019); acetyl-CoA acyltransferase: yfcY, fadA.
25) Butanoyl-CoA => Crotonoyl-CoA. Butanoyl-CoA + FAD <=> FADH2 + Crotonoyl-CoA (R01175, EC 1.3.8.7, 1.3.99.-). Catalysed by acyl-CoA dehydrogenase: STM0857; acyl-CoA dehydrogenase: yafH.
26) Crotonoyl-CoA <=> (S)-3-Hydroxybutanoyl-CoA. (S)-3-Hydroxybutanoyl-CoA <=> Crotonoyl-CoA + H2O (R03026, EC 4.2.1.17). Catalysed by 3-hydroxyacyl-CoA dehydrogenase / enoyl-CoA hydratase / 3-hydroxybutyryl-CoA epimerase: yfcX; 3-hydroxyacyl-CoA dehydrogenase / enoyl-CoA hydratase / 3-hydroxybutyryl-CoA epimerase / enoyl-CoA isomerase: fadB.
27) (S)-3-Hydroxybutanoyl-CoA <=> Acetoacetyl-CoA. (S)-3-Hydroxybutanoyl-CoA + NAD+ <=> Acetoacetyl-CoA + NADH + H+ (R01975, EC 1.1.1.35). Catalysed by 3-hydroxyacyl-CoA dehydrogenase / enoyl-CoA hydratase / 3-hydroxybutyryl-CoA epimerase: yfcX; 3-hydroxyacyl-CoA dehydrogenase / enoyl-CoA hydratase / 3-hydroxybutyryl-CoA epimerase / enoyl-CoA isomerase: fadB.
28) Acetoacetyl-CoA <=> Acetyl-CoA. 2 Acetyl-CoA <=> CoA + Acetoacetyl-CoA (R00238, EC 2.3.1.16, 2.3.1.9). Catalysed by acetyl-CoA C-acetyltransferase: yqeF; acetyl-CoA acyltransferase: yfcY, fadA.

## Further reactions
  Hexadecanoic acid <=> Palmitoyl-CoA. ATP + Hexadecanoic acid + CoA <=> AMP + Palmitoyl-CoA + Diphosphate (R01280, EC 6.2.1.3). Catalysed by long-chain-fatty-acid---CoA ligase: fadD (STM1818).
  (S)-3-Hydroxybutanoyl-CoA <=> (R)-3-Hydroxybutanoyl-CoA (R03276, EC 5.1.2.3). Catalysed by 3-hydroxyacyl-CoA dehydrogenase / enoyl-CoA hydratase / 3-hydroxybutyryl-CoA epimerase: yfcX; 3-hydroxyacyl-CoA dehydrogenase / enoyl-CoA hydratase / 3-hydroxybutyryl-CoA epimerase / enoyl-CoA isomerase: fadB.
  Acyl-carrier protein + Long-chain fatty acid <=> Long-chain acyl-[acyl-carrier protein]. ATP + Long-chain fatty acid + Acyl-carrier protein <=> AMP + Diphosphate + Long-chain acyl-[acyl-carrier protein] (R01406, EC 6.2.1.20). Catalysed by acyl-[acyl-carrier-protein]-phospholipid O-acyltransferase / long-chain-fatty-acid--[acyl-carrier-protein] ligase: aas (STM3010).
  cis,cis-3,6-Dodecadienoyl-CoA <=> trans,cis-Lauro-2,6-dienoyl-CoA (R04756, EC 5.3.3.8). Catalysed by 3-hydroxyacyl-CoA dehydrogenase / enoyl-CoA hydratase / 3-hydroxybutyryl-CoA epimerase / enoyl-CoA isomerase: fadB.
  Primary alcohol <=> Aldehyde. Primary alcohol + NAD+ <=> Aldehyde + NADH + H+ (R00623, EC 1.1.1.1). Catalysed by alcohol dehydrogenase: STM4044; S-(hydroxymethyl)glutathione dehydrogenase / alcohol dehydrogenase: STM1627; acetaldehyde dehydrogenase / alcohol dehydrogenase: adhE (STM1749); alcohol dehydrogenase, propanol-preferring: adhP (STM1567).

## Compounds on the reference map, across all species
CoA; Acetyl-CoA; Aldehyde; Butanoyl-CoA; Palmitoyl-CoA; Fatty acid; Primary alcohol; Acyl-carrier protein; Hexadecanoic acid; Acetoacetyl-CoA; Reduced rubredoxin; Oxidized rubredoxin; Glutarate; Hexadecanal; Glutaryl-CoA; Long-chain fatty acid; 1-Hexadecanol; Crotonoyl-CoA; (S)-3-Hydroxybutanoyl-CoA; Alkane; Lauroyl-CoA; Octanoyl-CoA; Tetradecanoyl-CoA; L-Palmitoylcarnitine; 2-trans-Dodecenoyl-CoA; omega-Hydroxy fatty acid; (R)-3-Hydroxybutanoyl-CoA; alpha-Hydroxy fatty acid; (S)-3-Hydroxyhexadecanoyl-CoA; 3-Oxopalmitoyl-CoA; (S)-3-Hydroxytetradecanoyl-CoA; 3-Oxotetradecanoyl-CoA; (S)-3-Hydroxydodecanoyl-CoA; 3-Oxododecanoyl-CoA; (S)-Hydroxydecanoyl-CoA; 3-Oxodecanoyl-CoA; (S)-3-Hydroxyoctanoyl-CoA; 3-Oxooctanoyl-CoA; (S)-Hydroxyhexanoyl-CoA; 3-Oxohexanoyl-CoA; Hexanoyl-CoA; trans-Hex-2-enoyl-CoA; trans-Hexadec-2-enoyl-CoA; trans-Tetradec-2-enoyl-CoA; Decanoyl-CoA; trans-Dec-2-enoyl-CoA; trans-Oct-2-enoyl-CoA; trans,cis-Lauro-2,6-dienoyl-CoA; cis,cis-3,6-Dodecadienoyl-CoA; Long-chain acyl-[acyl-carrier protein]

Name of this pathway: Fatty acid degradation - Salmonella enterica subsp. enterica serovar Typhimurium LT2
KEGG pathway stm00071
Class: Metabolism > Lipid metabolism

## Modules complete in this genome
  beta-Oxidation, acyl-CoA synthesis (M00086)
  beta-Oxidation (M00087)

## Related pathways
  Citrate cycle (TCA cycle); Fatty acid biosynthesis; Glycerolipid metabolism; Glyoxylate and dicarboxylate metabolism; Butanoate metabolism
